One subsystem of 1628085.168 (emmamglass/ProbioticsAndWomensHealth), a genome-scale metabolic model of Agathobaculum butyriciproducens: 12 reactions and 13 genes.
The model file names no subsystems; reactions are grouped by the subsystem or pathway that their identifiers have in BiGG, VMH, KEGG or MetaCyc, so a group may be only a fragment of its pathway.
The model names genes by KEGG entries, such as scc:Spico_0154. These are probably homologs, not this organism's own genes.

1. 6-Phosphogluconolactonase, EC 3.1.1.31
   6-phospho-D-glucono-1-5-lactone + H2O <-> 6-Phospho-D-gluconate + H+  (cytosol)
   Genes: scc:Spico_0154

2. Phosphogluconate Dehydrogenase (Decarboxylating), EC 1.1.1.351, 1.1.1.44
   NADP + 6-Phospho-D-gluconate <-> NADPH + CO2 + D-Ribulose5-phosphate  (cytosol)
   Genes: mkr:MKOR_00050

3. Erythrose-4-Phosphate Epimerase, EC 5.1.3.1
   D-Ribulose5-phosphate <-> D-Xylulose5-phosphate  (cytosol)
   Genes: eel:EUBELI_00723

4. Transketolase, EC 2.2.1.1
   alpha-D-Ribose 5-phosphate + D-Xylulose5-phosphate <-> Sedoheptulose7-phosphate + Glyceraldehyde3-phosphate  (cytosol)
   Genes: obj:EIO64_02855 or obj:EIO64_02850

5. D-Fructose 6-phosphate:D-glyceraldehyde-3-phosphate glycolaldehyde transferase, EC 2.2.1.1
   D-Xylulose5-phosphate + D-Erythrose4-phosphate <-> Glyceraldehyde3-phosphate + 6-O-phosphonato-beta-D-fructofuranose  (cytosol)
   Genes: obj:EIO64_02855 or obj:EIO64_02850

6. 2-Deoxy-D-Ribose-5-Phosphate Acetaldehyde-Lyase (D-Glyceraldehyde-3-Phosphate-Forming), EC 4.1.2.4
   deoxyribose-5-phosphate <-> Acetaldehyde + Glyceraldehyde3-phosphate  (cytosol)
   Genes: tid:Thein_0176

7. 5-phosphoribose isomerase, EC 5.3.1.6
   ribose-5-phosphate <-> D-Ribulose5-phosphate  (cytosol)
   Genes: cbe:Cbei_2367 or dfg:B0537_15720

8. Phosphoglucomutase, EC 5.4.2.2, 5.4.2.7
   Ribose 1-phosphate <-> alpha-D-Ribose 5-phosphate  (cytosol)
   Genes: salx:SALLE_v1c03860 or obj:EIO64_02705

9. Ribokinase, EC 2.7.1.15
   D-Ribose + ATP <-> ADP + H+ + ribose-5-phosphate  (cytosol)
   Genes: scd:Spica_0819

10. 5-phosphoribose pyrophosphorylase, EC 2.7.6.1
   ATP + ribose-5-phosphate <-> AMP + H+ + PRPP  (cytosol)
   Genes: cow:Calow_0512

11. Deoxyribokinase, EC 2.7.1.15
   deoxyribose-5-phosphate + ADP + H+ <-> Thyminose + ATP  (cytosol)
   Genes: scd:Spica_0819

12. ATP:2-dehydro-3-deoxy-D-gluconate 6-phosphotransferase, EC 2.7.1.45
   ATP + 2-keto-3-deoxygluconate <-> 2-Dehydro-3-deoxy-D-galactonate 6-phosphate + ADP + H+  (cytosol)
   Genes: llp:GH975_03455

Genes: eel:EUBELI_00723, obj:EIO64_02855, obj:EIO64_02850, cbe:Cbei_2367, dfg:B0537_15720, scc:Spico_0154, mkr:MKOR_00050, salx:SALLE_v1c03860, obj:EIO64_02705, scd:Spica_0819, tid:Thein_0176, cow:Calow_0512, llp:GH975_03455

Subsystem: Pentose phosphate pathway